One subsystem of KBase model GCF_001558415.1, a genome-scale metabolic model of Vibrio fluvialis: 5 reactions and 6 genes.
The model file names no subsystems; reactions are grouped by the subsystem or pathway that their identifiers have in BiGG, VMH, KEGG or MetaCyc, so a group may be only a fragment of its pathway.

1. dTTP:alpha-D-glucose-1-phosphate thymidylyltransferase, EC 2.7.7.24
   Glucose-1-phosphate + TTP ⇌ PPi + dTDPglucose  (cytosol)
   Genes: AL536_RS19605

2. dTDPglucose 4,6-hydro-lyase, EC 4.2.1.46
   dTDPglucose → H2O + dTDP-4-oxo-6-deoxy-D-glucose  (cytosol)
   Genes: AL536_RS19725 and AL536_RS19610

3. dTDP-4-dehydro-6-deoxy-D-glucose 3,5-epimerase, EC 5.1.3.13
   dTDP-4-oxo-6-deoxy-D-glucose ⇌ dTDP-4-oxo-L-rhamnose  (cytosol)
   Genes: AL536_RS19595

4. dTDP-6-deoxy-L-mannose:NADP+ 4-oxidoreductase, EC 1.1.1.133
   NADP + dTDP-rhamnose ⇌ NADPH + H+ + dTDP-4-oxo-L-rhamnose  (cytosol)
   Genes: AL536_RS19600

5. 1D-myo-Inositol 3-phosphate phosphohydrolase, EC 3.1.3.25
   H2O + Inositol 3-phosphate → Phosphate + L-Inositol  (cytosol)
   Genes: AL536_RS17170

Genes: AL536_RS19595, AL536_RS19725, AL536_RS19610, AL536_RS19605, AL536_RS17170, AL536_RS19600

Subsystem: Streptomycin biosynthesis